One subsystem of Microcystis_aeruginosa_PCC_7005_net_KBase_model (jackmeersman/ComputationalBiologyResearch), a genome-scale metabolic model of Microcystis aeruginosa PCC 7005: 23 reactions and 36 genes.
The model file names no subsystems; reactions are grouped by the subsystem or pathway that their identifiers have in BiGG, VMH, KEGG or MetaCyc, so a group may be only a fragment of its pathway.

1. ATP oxaloacetate carboxy lyase transphosphorylatingphosphoenolpyruvate forming, EC 4.1.1.49
   ATP + Oxaloacetate => ADP + CO2 + Phosphoenolpyruvate  (cytosol_0)
   Genes: kb|g.215702.CDS.4646

2. ITP oxaloacetate carboxy lyase adding ITP phosphoenolpyruvate forming, EC 4.1.1.32
   Oxaloacetate + ITP <=> CO2 + Phosphoenolpyruvate + IDP  (cytosol_0)
   Genes: kb|g.215702.CDS.678

3. ATP pyruvate 2 O phosphotransferase, EC 2.7.1.40
   ATP + Pyruvate <=> ADP + Phosphoenolpyruvate + H+  (cytosol_0)
   Genes: kb|g.215702.CDS.4280 or kb|g.215702.CDS.4535

4. 2 phospho D glycerate hydro lyase phosphoenolpyruvate forming, EC 4.2.1.11
   2-Phospho-D-glycerate <=> H2O + Phosphoenolpyruvate  (cytosol_0)
   Genes: ((kb|g.215702.CDS.4450)) or ((kb|g.215702.CDS.3406))

5. GTP oxaloacetate carboxy lyase adding GTPphosphoenolpyruvate forming, EC 4.1.1.32
   Oxaloacetate + GTP => CO2 + GDP + Phosphoenolpyruvate  (cytosol_0)
   Genes: kb|g.215702.CDS.678

6. (S)-Lactate:NAD+ oxidoreductase, EC 1.1.1.27
   NAD + L-Lactate <=> NADH + Pyruvate + H+  (cytosol_0)
   Genes: ((kb|g.215702.CDS.1011)) or ((kb|g.215702.CDS.1011))

7. pyruvate thiamin diphosphate acetaldehydetransferase decarboxylating, EC 1.2.4.1, 2.2.1.6, 4.1.1.1
   Pyruvate + TPP + H+ => CO2 + 2-Hydroxyethyl-ThPP  (cytosol_0)
   Genes: ((kb|g.215702.CDS.736)) or ((kb|g.215702.CDS.4502) and (kb|g.215702.CDS.441)) or ((kb|g.215702.CDS.3665) and (kb|g.215702.CDS.3241)) or ((kb|g.215702.CDS.736))

8. 2-(alpha-Hydroxyethyl)thiamine diphosphate:lipoamide, EC 1.2.4.1
   Lipoamide + 2-Hydroxyethyl-ThPP <=> TPP + S-Acetyldihydrolipoamide  (cytosol_0)
   Genes: (kb|g.215702.CDS.3665) and (kb|g.215702.CDS.3241)

9. rxn00544, EC 4.1.1.1
   TPP + Acetaldehyde <=> 2-Hydroxyethyl-ThPP  (cytosol_0)
   Genes: ((kb|g.215702.CDS.736)) or ((kb|g.215702.CDS.736))

10. acetyl-CoA:enzyme N6-(dihydrolipoyl)lysine S-acetyltransferase, EC 2.3.1.12
   Acetyl-CoA + Dihydrolipoamide <=> CoA + S-Acetyldihydrolipoamide  (cytosol_0)
   Genes: kb|g.215702.CDS.991

11. ATP beta D glucose 6 phosphotransferase, EC 2.7.1.1, 2.7.1.2
   ATP + beta-D-Glucose <=> ADP + H+ + beta-D-Glucose 6-phosphate  (cytosol_0)
   Genes: kb|g.215702.CDS.3653 or kb|g.215702.CDS.4943 or kb|g.215702.CDS.1209 or kb|g.215702.CDS.1694

12. beta-D-Glucose 6-phosphate ketol-isomerase, EC 5.3.1.9
   beta-D-Glucose 6-phosphate <=> D-fructose-6-phosphate  (cytosol_0)
   Genes: kb|g.215702.CDS.4107

13. alpha-D-Glucose 6-phosphate ketol-isomerase, EC 5.1.3.15, 5.3.1.9
   D-glucose-6-phosphate <=> beta-D-Glucose 6-phosphate  (cytosol_0)
   Genes: kb|g.215702.CDS.4107

14. 2-Phospho-D-glycerate 2,3-phosphomutase, EC 5.4.2.1, 5.4.2.11, 5.4.2.12
   2-Phospho-D-glycerate <=> 3-Phosphoglycerate  (cytosol_0)
   Genes: ((kb|g.215702.CDS.3537 or kb|g.215702.CDS.4102)) or ((kb|g.215702.CDS.2651))

15. ATP:3-phospho-D-glycerate 1-phosphotransferase, EC 2.7.2.3
   ATP + 3-Phosphoglycerate <=> ADP + 1,3-Bisphospho-D-glycerate  (cytosol_0)
   Genes: kb|g.215702.CDS.2572

16. D-Glyceraldehyde-3-phosphate:NAD+ oxidoreductase(phosphorylating), EC 1.2.1.12, 1.2.1.59
   NAD + Phosphate + Glyceraldehyde3-phosphate <=> NADH + H+ + 1,3-Bisphospho-D-glycerate  (cytosol_0)
   Genes: kb|g.215702.CDS.425

17. 3 phospho D glycerate 1 2 phosphomutase, EC 5.4.2.1, 5.4.2.4
   H+ + 1,3-Bisphospho-D-glycerate <=> DPG  (cytosol_0)
   Genes: kb|g.215702.CDS.4845 or kb|g.215702.CDS.4041 or kb|g.215702.CDS.137 or kb|g.215702.CDS.2152 or kb|g.215702.CDS.3324

18. D-Glyceraldehyde-3-phosphate:NADP+ oxidoreductase(phosphorylating), EC 1.2.1.13, 1.2.1.59
   NADPH + H+ + 1,3-Bisphospho-D-glycerate => NADP + Phosphate + Glyceraldehyde3-phosphate  (cytosol_0)
   Genes: kb|g.215702.CDS.1187

19. D glyceraldehyde 3 phosphate aldose ketose isomerase, EC 5.3.1.1
   Glyceraldehyde3-phosphate <=> Glycerone-phosphate  (cytosol_0)
   Genes: kb|g.215702.CDS.4438

20. Ethanol:NAD+ oxidoreductase, EC 1.1.1.1, 1.1.1.71
   NAD + Ethanol <=> NADH + H+ + Acetaldehyde  (cytosol_0)
   Genes: ((kb|g.215702.CDS.4298 or kb|g.215702.CDS.489)) or ((kb|g.215702.CDS.489 or kb|g.215702.CDS.4298))

21. Acetaldehyde:NAD+ oxidoreductase, EC 1.2.1.3, 1.2.1.5
   H2O + NAD + Acetaldehyde => NADH + Acetate + 2 H+  (cytosol_0)
   Genes: kb|g.215702.CDS.4937

22. Acetate:CoA ligase (AMP-forming), EC 6.2.1.1
   ATP + CoA + Acetate <=> PPi + AMP + Acetyl-CoA + H+  (cytosol_0)
   Genes: kb|g.215702.CDS.1684

23. alpha-D-Glucose 1-phosphate 1,6-phosphomutase, EC 5.4.2.2, 5.4.2.5
   Glucose-1-phosphate <=> D-glucose-6-phosphate  (cytosol_0)
   Genes: ((kb|g.215702.CDS.4881)) or ((kb|g.215702.CDS.4451))

Genes: kb|g.215702.CDS.4646, kb|g.215702.CDS.3665, kb|g.215702.CDS.3241, kb|g.215702.CDS.678, kb|g.215702.CDS.736, kb|g.215702.CDS.4280, kb|g.215702.CDS.4535, kb|g.215702.CDS.425, kb|g.215702.CDS.4937, kb|g.215702.CDS.4107, kb|g.215702.CDS.1011, kb|g.215702.CDS.4438, kb|g.215702.CDS.991, kb|g.215702.CDS.3653, kb|g.215702.CDS.4943, kb|g.215702.CDS.1209, kb|g.215702.CDS.1694, kb|g.215702.CDS.2572, kb|g.215702.CDS.3537, kb|g.215702.CDS.4102, kb|g.215702.CDS.2651, kb|g.215702.CDS.4298, kb|g.215702.CDS.489, kb|g.215702.CDS.4502, kb|g.215702.CDS.441, kb|g.215702.CDS.4450, kb|g.215702.CDS.3406, kb|g.215702.CDS.1684, kb|g.215702.CDS.4845, kb|g.215702.CDS.4041, kb|g.215702.CDS.137, kb|g.215702.CDS.2152, kb|g.215702.CDS.3324, kb|g.215702.CDS.1187, kb|g.215702.CDS.4881, kb|g.215702.CDS.4451

Subsystem: Glycolysis / Gluconeogenesis